Genome-scale model of Yarrowia lipolytica W29 (yhong075-sketch/iyali26_gem): Pentose phosphate pathway
Organism: Yarrowia lipolytica
13 reactions and 12 genes.

1. deoxyribokinase, EC 2.7.1.15
   ATP + 2-deoxy-D-ribose -> ADP + 2-deoxy-D-ribose 5-phosphate  (cytoplasm)
   Genes: YALI1_B19576g [YALI1B19576g]

2. ribokinase, EC 2.7.1.15
   ATP + D-ribose -> ADP + ribose-5-phosphate  (cytoplasm)
   Genes: YALI1_B19576g [YALI1B19576g]

3. ribose-5-phosphate isomerase, EC 5.3.1.6
   D-ribulose 5-phosphate <-> ribose-5-phosphate  (cytoplasm)
   Genes: COBRAProtein609 [YALI1B09025g] or COBRAProtein610 [YALI1F02518g]

4. transketolase 1, EC 2.2.1.1
   ribose-5-phosphate + D-xylulose 5-phosphate <-> glyceraldehyde 3-phosphate + sedoheptulose 7-phosphate + 2 H+_p+1  (cytoplasm)
   Genes: COBRAProtein646 [YALI1E07744g]

5. transketolase 2, EC 2.2.1.1
   D-erythrose 4-phosphate + D-xylulose 5-phosphate <-> D-fructose 6-phosphate + glyceraldehyde 3-phosphate + 4 H+_p+1  (cytoplasm)
   Genes: COBRAProtein646 [YALI1E07744g]

6. ATP:D-Gluconate 6-phosphotransferase, EC 2.7.1.12
   ATP + D-gluconate + H+_p+1 -> ADP + 6-phospho-D-gluconate  (cytoplasm)
   Genes: YALI1_F11199g [YALI1F11199g]

7. phosphogluconate dehydrogenase, EC 1.1.1.44
   NADP(+)_C21H28N7O17P3 + 6-phospho-D-gluconate -> NADPH + carbon dioxide + D-ribulose 5-phosphate + H+_p+1  (cytoplasm)
   Genes: YALI1_B20462g [YALI1B20462g]

8. D-Gluconate:NADP+ 5-oxidoreductase, EC 1.1.1.-, 1.1.1.69
   H+_p+1 + NADPH + 5-Keto-D-Gluconic Acid -> NADP(+)_C21H28N7O17P3 + D-gluconate  (cytoplasm)

9. glucose 6-phosphate dehydrogenase, EC 1.1.1.49, 1.1.1.47, 1.1.1.363
   NADP(+)_C21H28N7O17P3 + D-glucose 6-phosphate -> H+_p+1 + NADPH + 6-O-phosphono-D-glucono-1,5-lactone  (cytoplasm)
   Genes: COBRAProtein359 [YALI1E26811g]

10. 6-phosphogluconolactonase, EC 3.1.1.31
   H2O + 6-O-phosphono-D-glucono-1,5-lactone -> 6-phospho-D-gluconate  (cytoplasm)
   Genes: YALI1_C26276g [YALI1C26276g] or COBRAProtein70 [YALI1E14505g]

11. ribulose 5-phosphate 3-epimerase, EC 5.1.3.1
   D-ribulose 5-phosphate <-> D-xylulose 5-phosphate  (cytoplasm)
   Genes: YALI1_C16621g [YALI1C16621g]

12. transaldolase, EC 2.2.1.2
   glyceraldehyde 3-phosphate + sedoheptulose 7-phosphate <-> D-erythrose 4-phosphate + D-fructose 6-phosphate  (cytoplasm)
   Genes: YALI1_F20914g [YALI1F20914g]

13. phosphofructokinase (s7p), EC 2.7.1.11
   ATP + sedoheptulose 7-phosphate -> ADP + sedoheptulose 1,7-bisphosphate  (cytoplasm)
   Genes: COBRAProtein563 [YALI1D20222g]